One subsystem of BiGGr 562_15191, a genome-scale metabolic model of Escherichia coli (genome 562.15191): 12 reactions and 14 genes.
The model file names no subsystems; reactions are grouped by the subsystem or pathway that their identifiers have in BiGG, VMH, KEGG or MetaCyc, so a group may be only a fragment of its pathway.

1. glucose 6-phosphate dehydrogenase, EC 1.1.1.363, 1.1.1.49
   D-glucopyranose 6-phosphate(2-) + NADP(3-) <=> 6-O-phosphonato-D-glucono-1,5-lactone(2-) + hydron + NADPH(4-)  (cytosol)
   Genes: GHDKKOLI_02093

2. 6-phosphogluconolactonase, EC 3.1.1.31
   6-O-phosphonato-D-glucono-1,5-lactone(2-) + water => 6-phosphonatooxy-D-gluconate + hydron  (cytosol)
   Genes: GHDKKOLI_00826

3. 6-phosphogluconate dehydratase, EC 4.2.1.12
   6-phosphonatooxy-D-gluconate => 2-dehydro-3-deoxy-6-phosphonato-D-gluconate(3-) + water  (cytosol)
   Genes: GHDKKOLI_02092

4. 2-dehydro-3-deoxy-phosphogluconate aldolase, EC 4.1.2.14, 4.1.2.55
   2-dehydro-3-deoxy-6-phosphonato-D-gluconate(3-) => glyceraldehyde 3-phosphate(2-) + pyruvate  (cytosol)
   Genes: GHDKKOLI_02091

5. transaldolase, EC 2.2.1.2
   glyceraldehyde 3-phosphate(2-) + sedoheptulose 7-phosphate(2-) <=> D-erythrose 4-phosphate(2-) + beta-D-fructofuranose 6-phosphate(2-)  (cytosol)
   Genes: GHDKKOLI_00007 or GHDKKOLI_02709

6. Sedoheptulose 1,7-bisphosphate D-glyceraldehyde-3-phosphate-lyase, EC 4.1.2, 4.1.2.13
   sedoheptulose 1,7-bisphosphate(4-) <=> glycerone phosphate(2-) + D-erythrose 4-phosphate(2-)  (cytosol)
   Genes: GHDKKOLI_03156

7. transketolase, EC 2.2.1.1
   D-erythrose 4-phosphate(2-) + D-xylulose 5-phosphate(2-) <=> beta-D-fructofuranose 6-phosphate(2-) + glyceraldehyde 3-phosphate(2-)  (cytosol)
   Genes: GHDKKOLI_03171 or GHDKKOLI_02710

8. transketolase, EC 2.2.1.1
   D-ribofuranose 5-phosphate(2-) + D-xylulose 5-phosphate(2-) <=> glyceraldehyde 3-phosphate(2-) + sedoheptulose 7-phosphate(2-)  (cytosol)
   Genes: GHDKKOLI_03171 or GHDKKOLI_02710

9. phosphofructokinase (s7p), EC 2.7.1, 2.7.1.11
   ATP(4-) + sedoheptulose 7-phosphate(2-) => ADP(3-) + hydron + sedoheptulose 1,7-bisphosphate(4-)  (cytosol)
   Genes: GHDKKOLI_04261

10. phosphogluconate dehydrogenase, EC 1.1.1.351, 1.1.1.44
   6-phosphonatooxy-D-gluconate + NADP(3-) => carbon dioxide + NADPH(4-) + D-ribulose 5-phosphate(2-)  (cytosol)
   Genes: GHDKKOLI_02298

11. ribulose 5-phosphate 3-epimerase, EC 5.1.3.1
   D-ribulose 5-phosphate(2-) <=> D-xylulose 5-phosphate(2-)  (cytosol)
   Genes: GHDKKOLI_03694

12. ribose-5-phosphate isomerase, EC 5.3.1.6
   D-ribofuranose 5-phosphate(2-) <=> D-ribulose 5-phosphate(2-)  (cytosol)
   Genes: GHDKKOLI_03145 or GHDKKOLI_04439

Subsystem: Pentose phosphate pathway